BPE_RA1 (Devlin-Moyer/macaw): Pantothenate and CoA biosynthesis
Organism: an organism or community that the file does not name
13 reactions and 19 genes.

- 2 Pyruvate => CO2 + 2-Acetolactate in the system. pyruvate:pyruvate acetaldehydetransferase (decarboxylating); (EC 2.2.1.6), encoded by BP0789 or BP0467 or BP0784 or BP3453 or BP0773 or BP1538 or BP0860 or BP1860 or BP1535 or BP0790.
- NADPH + H+ + 2-Acetolactate => NADP+ + 2,3-Dihydroxy-3-methylbutanoate in the system. 2,3-Dihydroxy-3-methylbutanoate:NADP+ oxidoreductase (isomerizing) (EC 1.1.1.86), encoded by BP0791.
- 2,3-Dihydroxy-3-methylbutanoate => H2O + 3-Methyl-2-oxobutanoic acid in the system. 2,3-Dihydroxy-3-methylbutanoate hydro-lyase (EC 4.2.1.9), encoded by BP0289 or BP3043.
- H2O + 3-Methyl-2-oxobutanoic acid + 5,10-Methylenetetrahydrofolate <=> Tetrahydrofolate + 2-Dehydropantoate in the system. 5,10-Methylenetetrahydrofolate:3-methyl-2-oxobutanoate hydroxymethyltransferase (EC 2.1.2.11), encoded by BP2850.
- NADP+ + (R)-Pantoate <=> NADPH + H+ + 2-Dehydropantoate in the system. (R)-Pantoate:NADP+ 2-oxidoreductase (EC 1.1.1.169), encoded by BP1360.
- ATP + Pantetheine => ADP + Pantetheine 4'-phosphate in the system. ATP:pantothenate 4'-phosphotransferase (EC 2.7.1.33, 2.7.1.34), encoded by BP0097.
- ATP + Pantetheine 4'-phosphate <=> Diphosphate + Dephospho-CoA in the system. ATP:pantetheine-4'-phosphate adenylyltransferase (EC 2.7.7.3), encoded by BP3471.
- ATP + Dephospho-CoA <=> ADP + CoA in the system. ATP:dephospho-CoA 3'-phosphotransferase (EC 2.7.1.24), encoded by BP3817.
- (R)-4'-Phosphopantothenoyl-L-cysteine <=> CO2 + Pantetheine 4'-phosphate in the system. N-[(R)-4'-Phosphopantothenoyl]-L-cysteine carboxy-lyase (EC 4.1.1.36), encoded by BP1751.
- ATP + Pantothenate <=> ADP + D-4'-Phosphopantothenate in the system. ATP:pantothenate 4'-phosphotransferase (EC 2.7.1.33), encoded by BP0097.
- ATP + L-Cysteine + D-4'-Phosphopantothenate <=> Diphosphate + AMP + (R)-4'-Phosphopantothenoyl-L-cysteine in the system. (R)-4'-Phosphopantothenate:L-cysteine ligase (EC 6.3.2.5), encoded by BP1751.
- CTP + L-Cysteine + D-4'-Phosphopantothenate <=> Diphosphate + CMP + (R)-4'-Phosphopantothenoyl-L-cysteine in the system. (R)-4'-Phosphopantothenate:L-cysteine ligase (EC 6.3.2.5), encoded by BP1751.
- ATP + N-((R)-Pantothenoyl)-L-cysteine => ADP + (R)-4'-Phosphopantothenoyl-L-cysteine in the system. ATP:pantothenate 4'-phosphotransferase (EC 2.7.1.33), encoded by BP0097.

Genes: BP0789, BP0467, BP0784, BP3453, BP0773, BP1538, BP0860, BP1860, BP1535, BP0790, BP3817, BP0289, BP3043, BP2850, BP1360, BP0097, BP3471, BP0791, BP1751